One subsystem of 1316410.3 (emmamglass/PATHGENN), a genome-scale metabolic model of Streptococcus sp. HSISS1: 4 reactions and 6 genes.
The model file names no subsystems; reactions are grouped by the subsystem or pathway that their identifiers have in BiGG, VMH, KEGG or MetaCyc, so a group may be only a fragment of its pathway.
Identifiers like strs:SSAL8618_09490 are KEGG genes, often of other species, which seem to stand in for this genome's matching genes.

1. ATP:propanoate phosphotransferase, EC 2.7.2.1, 2.7.2.15
   Propionate + ATP <-> Propionyl phosphate + ADP  (cytosol)
   Genes: strs:SSAL8618_09490 or achr:C2U31_11105

2. PTAALT-RXN, EC 2.3.1.-, 2.3.1.222, 2.3.1.8
   Propionyl-CoA + Phosphate <-> CoA + Propionyl phosphate  (cytosol)
   Genes: ssah:HSISS4_01367

3. 2-Hydroxybutyrate:NAD+ oxidoreductase, EC 1.1.1.27
   2-Hydroxybutyrate + NAD <-> NADH + H+ + 2-Oxobutyrate  (cytosol)
   Genes: ssr:SALIVB_0824 or ssah:HSISS4_00561

4. 2-Oxobutanoate formate lyase, EC 2.3.1.-, 2.3.1.54
   CoA + 2-Oxobutyrate <-> Formate + Propionyl-CoA  (cytosol)
   Genes: ssah:HSISS4_01571

Subsystem: Propanoate metabolism